One subsystem of AGORA2 Staphylococcus epidermidis NIHLM067, a genome-scale metabolic model of Staphylococcus epidermidis NIHLM067, version 2.01: 29 reactions and 45 genes.

1. aldehyde dehydrogenase (aminoacetaldehyde, nad[c]), EC 1.2.1.3
   Aminoacetaldehyde + H2O + NAD+ <-> Glycine + 2 H+ + NADH  (cytosol)
   Genes: HMPREF9991_RS03750 or EQW00_RS02325 [WP_002438147.1] or EQW00_RS04705 [WP_001830423.1] or aldA [WP_002456035.1] or HMPREF9991_RS02235 or EQW00_RS04095 [WP_001832742.1]

2. Acyl-CoA hydrolase
   Acyl coenzyme A + H2O <-> R total + CoA + 2 H+  (cytosol)
   Genes: HMPREF9991_RS03950

3. acetoin dehydrogenase, EC 1.1.1.5
   (R)-Acetoin + NAD+ -> Diacetyl + H+ + NADH  (cytosol)
   Genes: HMPREF9991_RS03185

4. (R)-Acetoin racemase
   (R)-Acetoin <-> (S)-Acetoin  (cytosol)
   Genes: HMPREF9991_RS06440 or rpe [WP_001830173.1]

5. 2-Oxogluterate synthase, EC 1.2.4.2, 1.8.1.4, 2.3.1.61
   CO2 + NADH + Succinyl-CoA -> 2-Oxoglutarate + CoA + NAD+  (cytosol)
   Genes: HMPREF9991_RS07905 or HMPREF9991_RS07910

6. alcohol dehydrogenase (glycerol), EC 1.1.1.1
   D-Glyceraldehyde + H+ + NADH <-> Glycerol + NAD+  (cytosol)
   Genes: WP_002484496.1 or HMPREF9991_RS09885 or HMPREF9991_RS10800

7. Dihydroxyacetone phosphotransferase, EC 2.7.1.121
   glycerone + Phosphoenolpyruvate -> Dihydroxyacetone phosphate + Pyruvate  (cytosol)
   Genes: HMPREF9991_RS10365 or HMPREF9991_RS10365 or HMPREF9991_RS10360 or HMPREF9991_RS10355

8. 2-aceto-2-hydroxybutanoate synthase, EC 2.2.1.6
   2-Oxobutanoate + H+ + Pyruvate -> (S)-2-Aceto-2-hydroxybutanoate + CO2  (cytosol)
   Genes: alsS [WP_001830666.1] or EQW00_RS04440 [WP_001830009.1]

9. D-Lactate Dehydrogenase, EC 1.1.1.28
   D-lactate + NAD+ <-> H+ + NADH + Pyruvate  (cytosol)
   Genes: (HMPREF9991_RS05255 or HMPREF9991_RS0111450) or (HMPREF9991_RS0111450 or HMPREF9991_RS05255)

10. pyruvate formate lyase, EC 2.3.1.54
   CoA + Pyruvate -> Acetyl-CoA + Formate  (cytosol)
   Genes: HMPREF9991_RS10255 or HMPREF9991_RS10260

11. acetaldehyde dehydrogenase (acetylating), EC 1.2.1.10
   Acetaldehyde + CoA + NAD+ <-> Acetyl-CoA + H+ + NADH  (cytosol)
   Genes: HMPREF9991_RS09885

12. Acetyl-CoA:carbon-dioxide ligase (ADP-forming), EC 6.4.1.2
   Acetyl-CoA + Carboxybiotin-carboxyl-carrier protein -> Holocarboxylase (biotin covalent bound to Lys residue of apoC) + Malonyl-CoA  (cytosol)
   Genes: HMPREF9991_RS04315 and HMPREF9991_RS04320

13. phosphotransacetylase, EC 2.3.1.8
   Acetyl-CoA + phosphate <-> Acetyl phosphate + CoA  (cytosol)
   Genes: HMPREF9991_RS10700 or pta [WP_001832032.1]

14. acetate kinase, EC 2.7.2.1
   Acetate + ATP <-> Acetyl phosphate + ADP  (cytosol)
   Genes: HMPREF9991_RS04260 or EQW00_RS05755 [WP_001830869.1]

15. acylphosphatase (2), EC 3.6.1.7
   Acetyl phosphate + H2O -> Acetate + H+ + phosphate  (cytosol)
   Genes: HMPREF9991_RS07955

16. Pyrophosphate:acetate phosphotransferase
   Acetate + Diphosphate -> Acetyl phosphate + phosphate  (cytosol)
   Genes: HMPREF9991_RS10320

17. pyruvate oxidase, EC 1.2.2.2
   H2O + Pyruvate + Ubiquinone-8 -> Acetate + CO2 + Ubiquinol-8  (cytosol)
   Genes: HMPREF9991_RS00875 or HMPREF9991_RS00875

18. pyruvate decarboxylase, EC 4.1.1.1
   H+ + Pyruvate -> Acetaldehyde + CO2  (cytosol)
   Genes: (WP_002495556.1 or HMPREF9991_RS03245) or (WP_002495556.1 or HMPREF9991_RS03245)

19. pyruvate oxidase, EC 1.2.3.3
   H+ + O2 + phosphate + Pyruvate -> Acetyl phosphate + CO2 + Hydrogen peroxide  (cytosol)
   Genes: EQW00_RS02175 [WP_001832342.1]

20. Lactaldehyde Dehydrogenase, EC 1.2.1.22
   H2O + (S)-lactaldehyde + NAD+ -> 2 H+ + L-lactate + NADH  (cytosol)
   Genes: HMPREF9991_RS05245 or HMPREF9991_RS05230

21. S lactate acetaldehyde lyase formate forming
   L-lactate -> Acetaldehyde + Formate  (cytosol)
   Genes: HMPREF9991_RS02160

22. L-Lactate dehydrogenase, irreversible
   2 Ferricytochrome c + L-lactate -> 2 Ferrocytochrome C + 2 H+ + Pyruvate  (cytosol)
   Genes: EQW00_RS01975 [WP_001830650.1] or HMPREF9991_RS00565

23. L-Lactate dehydrogenase (ubiquinone), EC 1.1.2.3
   L-lactate + Ubiquinone-8 -> Pyruvate + Ubiquinol-8  (cytosol)
   Genes: HMPREF9991_RS00565 or EQW00_RS01975 [WP_001830650.1]

24. L-Lactate dehydrogenase (menaquinone), EC 1.1.2.3
   L-lactate + Menaquinone 8 -> Menaquinol 8 + Pyruvate  (cytosol)
   Genes: EQW00_RS01975 [WP_001830650.1] or HMPREF9991_RS00565

25. Malic Enzyme (NADP), EC 1.1.1.40
   L-malate + NADP+ -> CO2 + NADPH + Pyruvate  (cytosol)
   Genes: HMPREF9991_RS04310

26. D-Lactate dehydrogenase irreversible, EC 1.1.2.4, 1.1.2.5
   2 Ferricytochrome c + D-lactate -> 2 Ferrocytochrome C + 2 H+ + Pyruvate  (cytosol)
   Genes: HMPREF9991_RS0111450 or HMPREF9991_RS05255

27. Hydroxyacylglutathione Hydrolase, EC 3.1.2.6
   H2O + (R)-S-lactoylglutathionate(1-) -> Reduced glutathione + H+ + D-lactate  (cytosol)
   Genes: HMPREF9991_RS07330 or EQW00_RS06525 [WP_001831016.1]

28. Lactoylglutathione Lyase, EC 4.4.1.5
   Reduced glutathione + methylglyoxal -> (R)-S-lactoylglutathionate(1-)  (cytosol)
   Genes: EQW00_RS07195 [WP_002456519.1]

29. D-lactate dehydrogenase, EC 1.1.2.4
   D-lactate + Ubiquinone-8 -> Pyruvate + Ubiquinol-8  (cytosol)
   Genes: HMPREF9991_RS0111450 or HMPREF9991_RS05255

Genes: HMPREF9991_RS03750, EQW00_RS02325, EQW00_RS04705, aldA, HMPREF9991_RS02235, EQW00_RS04095, HMPREF9991_RS09885, HMPREF9991_RS04315, HMPREF9991_RS04320, alsS, EQW00_RS04440, HMPREF9991_RS04260, EQW00_RS05755, HMPREF9991_RS03950, HMPREF9991_RS03185, HMPREF9991_RS06440, rpe, HMPREF9991_RS07955, HMPREF9991_RS07905, HMPREF9991_RS07910, WP_002484496.1, HMPREF9991_RS10800, HMPREF9991_RS10365, HMPREF9991_RS10360, HMPREF9991_RS10355, HMPREF9991_RS0111450, HMPREF9991_RS05255, HMPREF9991_RS07330, EQW00_RS06525, HMPREF9991_RS02160, HMPREF9991_RS05245, HMPREF9991_RS05230, EQW00_RS07195, EQW00_RS01975, HMPREF9991_RS00565, HMPREF9991_RS04310, HMPREF9991_RS10255, HMPREF9991_RS10260, HMPREF9991_RS00875, HMPREF9991_RS10320, HMPREF9991_RS10700, pta, WP_002495556.1, HMPREF9991_RS03245, EQW00_RS02175

Subsystem: Pyruvate metabolism